Path2Models BMID000000142290: Pantothenate and CoA biosynthesis
Organism: Deinococcus gobiensis (strain DSM 21396 / JCM 16679 / CGMCC 1.7299 / I-0)
20 reactions and 18 genes.
The model assigns no subsystems; reactions are grouped by the KEGG pathway of their KEGG reaction, so a group may be only a fragment of its pathway. Arrows are two-way because the pipeline did not curate directions.

reaction | equation | compartment | EC | gene rule | PMID
5,6-Dihydrouracil amidohydrolase | H2O + 5,6-dihydrouracil <-> H(+) + N-carbamoyl-beta-alaninate | intracellular | 3.5.2.2 | DGo_CA0638 | -
pyruvate:pyruvate acetaldehydetransferase (decarboxylating) | H(+) + 2 pyruvate <-> CO(2) + 2-acetyllactate | intracellular | 2.2.1.6, 4.1.3.18 | DGo_CA1927 or DGo_CA1928 | -
2,3-Dihydroxy-3-methylbutanoate:NADP+ oxidoreductase (isomerizing) | H(+) + 2-acetyllactate + NADPH <-> NADP(+) + 2,3-dihydroxy-3-methylbutanoate | intracellular | 1.1.1.86 | DGo_CA1929 | -
2,3-Dihydroxy-3-methylbutanoate hydro-lyase | 2,3-dihydroxy-3-methylbutanoate <-> H2O + 3-methyl-2-oxobutanoate | intracellular | 4.2.1.9 | DGo_CA0595 or DGo_CA1492 | -
L-Valine:2-oxoglutarate aminotransferase | 3-methyl-2-oxobutanoate + L-glutamate <-> L-valine zwitterion + 2-oxoglutarate | intracellular | 2.6.1.42, 2.6.1.6 | DGo_CA1442 or DGo_CA2729 | -
5,10-Methylenetetrahydrofolate:3-methyl-2-oxobutanoate hydroxymethyltransferase | (6R)-5,10-methylenetetrahydrofolate + H2O + 3-methyl-2-oxobutanoate <-> (6S)-5,6,7,8-tetrahydrofolate + 2-dehydropantoate | intracellular | 2.1.2.11 | DGo_CA0332 | -
(R)-Pantoate:NADP+ 2-oxidoreductase | H(+) + NADPH + 2-dehydropantoate <-> NADP(+) + (R)-pantoate | intracellular | 1.1.1.169 | DGo_CA0749 or DGo_CA0778 | -
(R)-Pantoate:beta-alanine ligase (AMP-forming) | H(+) + diphosphate(3-) + AMP + (R)-pantothenate <-> beta-alanine zwitterion + ATP + (R)-pantoate | intracellular | 6.3.2.1 | DGo_CA1501 | -
L-aspartate 1-carboxy-lyase (beta-alanine-forming) | H(+) + L-aspartate(1-) <-> CO(2) + beta-alanine zwitterion | intracellular | 4.1.1.11, 4.1.1.15 | DGo_CA1003 | -
Pantothenate amidohydrolase | H2O + (R)-pantothenate <-> beta-alanine zwitterion + (R)-pantoate | intracellular | 3.5.1.22 | DGo_CA1501 | -
N-[(R)-4'-Phosphopantothenoyl]-L-cysteine carboxy-lyase | H(+) + N-[(R)-4-phosphonatopantothenoyl]-L-cysteinate <-> CO(2) + D-pantetheine 4'-phosphate | intracellular | 4.1.1.36 | DGo_CA2427 | -
ATP:pantothenate 4'-phosphotransferase | H(+) + D-pantetheine 4'-phosphate + ADP <-> pantetheine + ATP | intracellular | 2.7.1.33, 2.7.1.34 | DGo_CA2464 | -
ATP:pantetheine-4'-phosphate adenylyltransferase | H(+) + ATP + D-pantetheine 4'-phosphate <-> diphosphate(3-) + 3'-dephospho-CoA(2-) | intracellular | 2.7.7.3 | DGo_CA0954 | -
ATP:dephospho-CoA 3'-phosphotransferase | H(+) + CoA + ADP <-> ATP + 3'-dephospho-CoA(2-) | intracellular | 2.7.1.24 | DGo_CA2202 | -
Dephospho-CoA nucleotidohydrolase | H2O + 3'-dephospho-CoA(2-) <-> 2 H(+) + AMP + D-pantetheine 4'-phosphate | intracellular | 3.6.1.9 | DGo_CA0954 | -
(R)-4'-Phosphopantothenate:L-cysteine ligase | H(+) + diphosphate(3-) + AMP + N-[(R)-4-phosphonatopantothenoyl]-L-cysteinate <-> ATP + (R)-4'-phosphopantothenate + L-cysteine zwitterion | intracellular | 6.3.2.5 | DGo_CA2427 | -
(R)-4'-Phosphopantothenate:L-cysteine ligase | (R)-4'-phosphopantothenate + L-cysteine zwitterion + CTP(3-) <-> H(+) + diphosphate(3-) + CMP + N-[(R)-4-phosphonatopantothenoyl]-L-cysteinate | intracellular | 6.3.2.5 | DGo_CA2427 | -
ATP:pantothenate 4'-phosphotransferase | H(+) + N-[(R)-4-phosphonatopantothenoyl]-L-cysteinate + ADP <-> ATP + N-[(R)-pantothenoyl]-L-cysteinate | intracellular | 2.7.1.33 | DGo_CA2464 | -
ATP:pantothenate 4'-phosphotransferase | H(+) + (R)-4'-phosphopantothenate + ADP <-> ATP + (R)-pantothenate | intracellular | 2.7.1.33 | DGo_CA2464 | -
CoA:apo-[acyl-carrier-protein] pantetheinephosphotransferase | CoA + apo-[acyl-carrier protein] <-> adenosine 3',5'-bisphosphate + holo-[acyl-carrier protein] | intracellular | 2.7.8.-, 2.7.8.7 | DGo_CA0104 | -

Genes: DGo_CA0638, DGo_CA1442, DGo_CA2729, DGo_CA0595, DGo_CA1492, DGo_CA1927, DGo_CA1928, DGo_CA1501, DGo_CA1003, DGo_CA2202, DGo_CA0104, DGo_CA2464, DGo_CA2427, DGo_CA0749, DGo_CA0778, DGo_CA0332, DGo_CA1929, DGo_CA0954